Pathway: Biosynthesis of cofactors - Fulmarus glacialis (Northern fulmar)
KEGG pathway fga01240
Organism: Fulmarus glacialis (Northern fulmar) (Eukaryotes > Animals > Birds > other Neoaves)
Genes are placed on KEGG's reference pathway by orthology. The organism may not use every step.
Class: Pathway map

## Ubiquinone biosynthesis, eukaryotes, 4-hydroxybenzoate + polyprenyl-PP => ubiquinone (module M00128, complete in this genome)
Step 1: 4-Hydroxybenzoate + all-trans-Polyprenyl diphosphate => 4-Hydroxy-3-polyprenylbenzoate. all-trans-Polyprenyl diphosphate + 4-Hydroxybenzoate <=> 4-Hydroxy-3-polyprenylbenzoate + Diphosphate (R05000, EC 2.5.1.39). Catalysed by 4-hydroxybenzoate polyprenyltransferase: COQ2 (104070926).
Step 2: 4-Hydroxy-3-polyprenylbenzoate => 3,4-Dihydroxy-5-polyprenylbenzoate. 4-Hydroxy-3-polyprenylbenzoate + 2 Reduced [2Fe-2S] ferredoxin + Oxygen + 2 H+ <=> 3,4-Dihydroxy-5-polyprenylbenzoate + 2 Oxidized [2Fe-2S] ferredoxin + H2O (R08770, EC 1.14.15.45). Catalysed by 4-hydroxy-3-polyprenylbenzoate 5-hydroxylase / 2-methoxy-6-polyprenylphenol 4-hydroxylase: COQ6 (104081909).
Step 3: 3,4-Dihydroxy-5-polyprenylbenzoate => 3-Methoxy-4-hydroxy-5-polyprenylbenzoate. 3,4-Dihydroxy-5-polyprenylbenzoate + S-Adenosyl-L-methionine <=> 3-Methoxy-4-hydroxy-5-polyprenylbenzoate + S-Adenosyl-L-homocysteine (R08771, EC 2.1.1.114). Catalysed by polyprenyldihydroxybenzoate methyltransferase / 3-demethylubiquinol 3-O-methyltransferase: COQ3 (104071209).
Step 4: 3-Methoxy-4-hydroxy-5-polyprenylbenzoate => 2-Polyprenyl-6-methoxyphenol. 3-Methoxy-4-hydroxy-5-polyprenylbenzoate <=> 2-Polyprenyl-6-methoxyphenol + CO2 (R08772, EC 4.1.1.130). Catalysed by 4-hydroxy-3-methoxy-5-polyprenylbenzoate decarboxylase: COQ4 (104078681).
Step 5: 2-Polyprenyl-6-methoxyphenol => 2-Methoxy-6-all-trans-polyprenyl-1,4-benzoquinol. 2-Polyprenyl-6-methoxyphenol + 2 Reduced [2Fe-2S] ferredoxin + Oxygen + 2 H+ <=> 2-Methoxy-6-all-trans-polyprenyl-1,4-benzoquinol + 2 Oxidized [2Fe-2S] ferredoxin + H2O (R13426, EC 1.14.15.46). Catalysed by 4-hydroxy-3-polyprenylbenzoate 5-hydroxylase / 2-methoxy-6-polyprenylphenol 4-hydroxylase: COQ6.
Step 6: 2-Methoxy-6-all-trans-polyprenyl-1,4-benzoquinol => 5-Methoxy-2-methyl-3-(all-trans-polyprenyl)benzene-1,4-diol. S-Adenosyl-L-methionine + 2-Methoxy-6-all-trans-polyprenyl-1,4-benzoquinol <=> S-Adenosyl-L-homocysteine + 5-Methoxy-2-methyl-3-(all-trans-polyprenyl)benzene-1,4-diol (R09737, EC 2.1.1.201). Catalysed by 2-methoxy-6-polyprenyl-1,4-benzoquinol methylase: COQ5 (104071112).
Step 7: 5-Methoxy-2-methyl-3-(all-trans-polyprenyl)benzene-1,4-diol => 2-Polyprenyl-3-methyl-6-methoxy-1,4-benzoquinone. Reaction R13456. No gene is listed for this step.
Step 8: 2-Polyprenyl-3-methyl-6-methoxy-1,4-benzoquinone => 2-Polyprenyl-3-methyl-5-hydroxy-6-methoxy-1,4-benzoquinone. 2-Polyprenyl-3-methyl-6-methoxy-1,4-benzoquinone + NADH + Oxygen <=> 2-Polyprenyl-3-methyl-5-hydroxy-6-methoxy-1,4-benzoquinone + NAD+ + H2O (R13408, EC 1.14.13.253). Catalysed by 3-demethoxyubiquinone 3-hydroxylase (NADH): COQ7 (104071341).
Step 9: 2-Polyprenyl-3-methyl-5-hydroxy-6-methoxy-1,4-benzoquinone => Ubiquinone. 2-Polyprenyl-3-methyl-5-hydroxy-6-methoxy-1,4-benzoquinone + S-Adenosyl-L-methionine <=> Ubiquinone + S-Adenosyl-L-homocysteine (R08781, EC 2.1.1.64). Catalysed by polyprenyldihydroxybenzoate methyltransferase / 3-demethylubiquinol 3-O-methyltransferase: COQ3.

## Adenine ribonucleotide biosynthesis, IMP => ADP,ATP (module M00049, complete in this genome)
Step 1: IMP => N6-(1,2-Dicarboxyethyl)-AMP. GTP + IMP + L-Aspartate <=> GDP + Orthophosphate + N6-(1,2-Dicarboxyethyl)-AMP (R01135, EC 6.3.4.4). Catalysed by adenylosuccinate synthase: ADSS1 (104076783), 104082755.
Step 2: N6-(1,2-Dicarboxyethyl)-AMP => AMP. N6-(1,2-Dicarboxyethyl)-AMP <=> Fumarate + AMP (R01083, EC 4.3.2.2). Catalysed by adenylosuccinate lyase: ADSL (104069283).
Step 3: AMP => ADP. ATP + AMP <=> 2 ADP (R00127, EC 2.7.4.3). Catalysed by adenylate kinase: AK8 (104069229), AK5 (104069833), AK2 (104075668), AK7 (104080743), AK1 (104081863), AK4 (104083662); adenylate kinase: AK6 (104069755). Alternatively: Nucleoside triphosphate + AMP <=> NDP + ADP (R00333, EC 2.7.4.10). Catalysed by nucleoside-triphosphate--adenylate kinase: AK3 (104083815).
Step 4: ADP => ATP. ATP + NDP <=> ADP + Nucleoside triphosphate (R00331, EC 2.7.4.6). Catalysed by nucleoside-diphosphate kinase: 104069605, NME3 (104069772), NME6 (104070618), 104071400, NME7 (104073368).

## Pyrimidine ribonucleotide biosynthesis, UMP => UDP/UTP,CDP/CTP (module M00052, complete in this genome)
Step 1: UMP <=> UDP. ATP + UMP <=> ADP + UDP (R00158, EC 2.7.4.14). Catalysed by UMP-CMP kinase: CMPK1 (104077884); UMP-CMP kinase 2, mitochondrial: CMPK2 (104071847).
Step 2: UDP <=> UTP. ATP + UDP <=> ADP + UTP (R00156, EC 2.7.4.6). Catalysed by nucleoside-diphosphate kinase: 104069605, NME3, NME6, 104071400, NME7.
Step 3: UTP => CTP. ATP + UTP + Ammonia <=> ADP + Orthophosphate + CTP (R00571, EC 6.3.4.2). Catalysed by CTP synthase: CTPS1 (104074171). Alternatively: ATP + UTP + L-Glutamine + H2O <=> ADP + Orthophosphate + CTP + L-Glutamate (R00573, EC 6.3.4.2). Catalysed by CTP synthase: CTPS1.
Step 4: CTP <=> CDP. ATP + CDP <=> ADP + CTP (R00570, EC 2.7.4.6). Catalysed by nucleoside-diphosphate kinase: 104069605, NME3, NME6, 104071400, NME7.

## C1-unit interconversion, eukaryotes (module M00141, complete in this genome)
Step 1: Tetrahydrofolate => 5,10-Methylenetetrahydrofolate. 5,10-Methylenetetrahydrofolate + Glycine + H2O <=> Tetrahydrofolate + L-Serine (R00945, EC 2.1.2.1). Catalysed by glycine hydroxymethyltransferase: SHMT1 (104078825).
Step 2: 5,10-Methylenetetrahydrofolate <=> 5,10-Methenyltetrahydrofolate. 5,10-Methylenetetrahydrofolate + NADP+ <=> 5,10-Methenyltetrahydrofolate + NADPH (R01220, EC 1.5.1.5). Catalysed by methylenetetrahydrofolate dehydrogenase (NADP+) / methenyltetrahydrofolate cyclohydrolase / formyltetrahydrofolate synthetase: 104079849. Alternatively: 5,10-Methylenetetrahydrofolate + NAD+ <=> 5,10-Methenyltetrahydrofolate + NADH (R01218, EC 1.5.1.15). Catalysed by methylenetetrahydrofolate dehydrogenase(NAD+) / 5,10-methenyltetrahydrofolate cyclohydrolase: MTHFD2 (104073281), MTHFD2L (104078159).
Step 3: 5,10-Methenyltetrahydrofolate <=> 10-Formyltetrahydrofolate. 5,10-Methenyltetrahydrofolate + H2O <=> 10-Formyltetrahydrofolate + H+ (R01655, EC 3.5.4.9). Catalysed by methylenetetrahydrofolate dehydrogenase (NADP+) / methenyltetrahydrofolate cyclohydrolase / formyltetrahydrofolate synthetase: 104079849; methylenetetrahydrofolate dehydrogenase(NAD+) / 5,10-methenyltetrahydrofolate cyclohydrolase: MTHFD2, MTHFD2L.
Step 4: 10-Formyltetrahydrofolate => Tetrahydrofolate. Tetrahydrofolate + Formate + ATP <=> ADP + Orthophosphate + 10-Formyltetrahydrofolate (R00943, EC 6.3.4.3). Catalysed by methylenetetrahydrofolate dehydrogenase (NADP+) / methenyltetrahydrofolate cyclohydrolase / formyltetrahydrofolate synthetase: 104079849.

## Molybdenum cofactor biosynthesis, GTP => molybdenum cofactor (module M00880, complete in this genome)
Step 1: GTP => (8S)-3',8-Cyclo-7,8-dihydroguanosine 5'-triphosphate. GTP + S-Adenosyl-L-methionine + Reduced acceptor <=> (8S)-3',8-Cyclo-7,8-dihydroguanosine 5'-triphosphate + 5'-Deoxyadenosine + L-Methionine + Acceptor (R09394, EC 4.1.99.22). Catalysed by GTP 3',8-cyclase / cyclic pyranopterin monophosphate synthase: MOCS1 (104073151).
Step 2: (8S)-3',8-Cyclo-7,8-dihydroguanosine 5'-triphosphate => Precursor Z. (8S)-3',8-Cyclo-7,8-dihydroguanosine 5'-triphosphate + H2O <=> Precursor Z + Diphosphate (R11372, EC 4.6.1.17). Catalysed by GTP 3',8-cyclase / cyclic pyranopterin monophosphate synthase: MOCS1.
Step 3: Precursor Z => Molybdopterin. Precursor Z + 2 Thiocarboxy-[sulfur-carrier protein] <=> Molybdopterin + 2 Sulfur-carrier protein (R09395, EC 2.8.1.12). Catalysed by molybdopterin synthase catalytic subunit: 104072158.
Step 4: Molybdopterin => Adenylated molybdopterin. ATP + Molybdopterin <=> Diphosphate + Adenylated molybdopterin (R09726, EC 2.7.7.75). Catalysed by gephyrin: GPHN (104077046).
Step 5: Adenylated molybdopterin => Molybdoenzyme molybdenum cofactor. Adenylated molybdopterin + Molybdate <=> Molybdoenzyme molybdenum cofactor + AMP + H2O (R09735, EC 2.10.1.1). Catalysed by gephyrin: GPHN.

## Glutathione biosynthesis, glutamate => glutathione (module M00118, complete in this genome)
Step 1: L-Glutamate => gamma-L-Glutamyl-L-cysteine. ATP + L-Glutamate + L-Cysteine <=> ADP + Orthophosphate + gamma-L-Glutamyl-L-cysteine (R00894, EC 6.3.2.2). Catalysed by glutamate---cysteine ligase catalytic subunit: GCLC (104079499); glutamate---cysteine ligase regulatory subunit: GCLM (104082843).
Step 2: gamma-L-Glutamyl-L-cysteine => Glutathione. ATP + gamma-L-Glutamyl-L-cysteine + Glycine <=> ADP + Orthophosphate + Glutathione (R00497, EC 6.3.2.3). Catalysed by glutathione synthase: GSS (104075522).

## Heme biosynthesis, plants and bacteria, glutamate => heme (module M00121, partly present)
Step 1: L-Glutamate => L-Glutamyl-tRNA(Glu). tRNA(Glu) + L-Glutamate + ATP <=> L-Glutamyl-tRNA(Glu) + Diphosphate + AMP (R05578, EC 6.1.1.17). Catalysed by glutamyl-tRNA synthetase: EARS2 (104069610); bifunctional glutamyl/prolyl-tRNA synthetase: EPRS1 (104074043).
Step 2: L-Glutamyl-tRNA(Glu) => (S)-4-Amino-5-oxopentanoate. Reaction R04109. No gene is listed for this step.
Step 3: (S)-4-Amino-5-oxopentanoate => 5-Aminolevulinate. Reaction R02272. No gene is listed for this step.
Step 4: 5-Aminolevulinate => Porphobilinogen. 2 5-Aminolevulinate <=> Porphobilinogen + 2 H2O (R00036, EC 4.2.1.24). Catalysed by porphobilinogen synthase: ALAD (104079279).
Step 5: Porphobilinogen => Hydroxymethylbilane. 4 Porphobilinogen + H2O <=> Hydroxymethylbilane + 4 Ammonia (R00084, EC 2.5.1.61). Catalysed by hydroxymethylbilane synthase: HMBS (104075799).
Step 6: Hydroxymethylbilane => Uroporphyrinogen III. Hydroxymethylbilane <=> Uroporphyrinogen III + H2O (R03165, EC 4.2.1.75). Catalysed by uroporphyrinogen-III synthase: UROS (104075926).
Step 7: Uroporphyrinogen III => Coproporphyrinogen III. Uroporphyrinogen III <=> Coproporphyrinogen III + 4 CO2 (R03197, EC 4.1.1.37). Catalysed by uroporphyrinogen decarboxylase: UROD (104083225).
Step 8: Coproporphyrinogen III => Protoporphyrinogen IX. Coproporphyrinogen III + Oxygen <=> Protoporphyrinogen IX + 2 CO2 + 2 H2O (R03220, EC 1.3.3.3). Catalysed by coproporphyrinogen III oxidase: CPOX (104076986).
Step 9: Protoporphyrinogen IX => Protoporphyrin. Reaction R03222 or R09489 or R12605. No gene is listed for this step.
Step 10: Protoporphyrin => Heme. Protoporphyrin + Fe2+ <=> Heme + 2 H+ (R00310, EC 4.98.1.1). Catalysed by protoporphyrin/coproporphyrin ferrochelatase: FECH (104070417).

## Ascorbate biosynthesis, animals, glucose-1P => ascorbate (module M00129, partly present)
Step 1: D-Glucose 1-phosphate => UDP-glucose. UTP + D-Glucose 1-phosphate <=> Diphosphate + UDP-glucose (R00289, EC 2.7.7.9). Catalysed by UTP--glucose-1-phosphate uridylyltransferase: UGP2 (104076530).
Step 2: UDP-glucose => UDP-glucuronate. UDP-glucose + H2O + 2 NAD+ <=> UDP-glucuronate + 2 NADH + 2 H+ (R00286, EC 1.1.1.22). Catalysed by UDPglucose 6-dehydrogenase: UGDH (104075006).
Step 3: UDP-glucuronate => beta-D-Glucuronoside. UDP-glucuronate + ROH <=> UDP + beta-D-Glucuronoside (R01383, EC 2.4.1.17). Catalysed by glucuronosyltransferase: 104074831, 104074834, 104074835, 104074836, 104078196, 104081675, 104082101.
Step 4: beta-D-Glucuronoside => D-Glucuronate. Reaction R01478. No gene is listed for this step.
Step 5: D-Glucuronate => L-Gulonate. L-Gulonate + NADP+ <=> D-Glucuronate + NADPH + H+ (R01481, EC 1.1.1.2). Catalysed by alcohol dehydrogenase (NADP+): 104081993.
Step 6: L-Gulonate => L-Gulono-1,4-lactone. L-Gulono-1,4-lactone + H2O <=> L-Gulonate (R02933, EC 3.1.1.17). Catalysed by gluconolactonase: 104081953, 104081954.
Step 7: L-Gulono-1,4-lactone => Ascorbate. L-Gulono-1,4-lactone + Oxygen <=> L-xylo-Hexulonolactone + Hydrogen peroxide (R03184, EC 1.1.3.8). Catalysed by L-gulonolactone oxidase: 104073157. Then: Ascorbate <=> L-xylo-Hexulonolactone (R00647). Non-enzymatic. Alternatively: L-Gulono-1,4-lactone + Oxygen <=> Ascorbate + Hydrogen peroxide (R10053, EC 1.1.3.8). Catalysed by L-gulonolactone oxidase: 104073157.

## NAD biosynthesis, tryptophan => quinolinate => NAD (module M00912, partly present)
Step 1: L-Tryptophan => L-Formylkynurenine. L-Tryptophan + Oxygen <=> L-Formylkynurenine (R00678, EC 1.13.11.11). Catalysed by tryptophan 2,3-dioxygenase: 104069091.
Step 2: L-Formylkynurenine => L-Kynurenine. Reaction R01959. No gene is listed for this step.
Step 3: L-Kynurenine => 3-Hydroxy-L-kynurenine. L-Kynurenine + Oxygen + NADPH + H+ <=> 3-Hydroxy-L-kynurenine + NADP+ + H2O (R01960, EC 1.14.13.9). Catalysed by kynurenine 3-monooxygenase: KMO (104078403).
Step 4: 3-Hydroxy-L-kynurenine => 3-Hydroxyanthranilate. 3-Hydroxy-L-kynurenine + H2O <=> 3-Hydroxyanthranilate + L-Alanine (R02668, EC 3.7.1.3). Catalysed by kynureninase: KYNU (104084362).
Step 5: 3-Hydroxyanthranilate => 2-Amino-3-carboxymuconate semialdehyde. 3-Hydroxyanthranilate + Oxygen <=> 2-Amino-3-carboxymuconate semialdehyde (R02665, EC 1.13.11.6). Catalysed by 3-hydroxyanthranilate 3,4-dioxygenase: HAAO (104069653).
Step 6: 2-Amino-3-carboxymuconate semialdehyde => Quinolinate. Quinolinate + H2O <=> 2-Amino-3-carboxymuconate semialdehyde (R04293). Non-enzymatic.
Step 7: Quinolinate => Nicotinate D-ribonucleotide. Reaction R03348. No gene is listed for this step.
Step 8: Nicotinate D-ribonucleotide => Deamino-NAD+. ATP + Nicotinate D-ribonucleotide <=> Diphosphate + Deamino-NAD+ (R03005, EC 2.7.7.1, 2.7.7.18). Catalysed by nicotinamide mononucleotide adenylyltransferase: NMNAT1 (104069637), NMNAT2 (104076670), NMNAT3 (104079765).
Step 9: Deamino-NAD+ => NAD+. ATP + Deamino-NAD+ + L-Glutamine + H2O <=> AMP + Diphosphate + NAD+ + L-Glutamate (R00257, EC 6.3.5.1). Catalysed by NAD+ synthase (glutamine-hydrolysing): NADSYN1 (104069809).

## Further reactions
* Malonyl-[acp] methyl ester => 3-Ketoglutaryl-[acp] methyl ester. Malonyl-[acp] methyl ester + Malonyl-[acyl-carrier protein] <=> 3-Ketoglutaryl-[acp] methyl ester + CO2 + Acyl-carrier protein (R10115, EC 2.3.1.179). Catalysed by 3-oxoacyl-[acyl-carrier-protein] synthase II: OXSM (104071238).
* Glutaryl-[acp] methyl ester => 3-Ketopimeloyl-[acp] methyl ester. Glutaryl-[acp] methyl ester + Malonyl-[acyl-carrier protein] <=> 3-Ketopimeloyl-[acp] methyl ester + CO2 + Acyl-carrier protein (R10119, EC 2.3.1.179). Catalysed by 3-oxoacyl-[acyl-carrier-protein] synthase II: OXSM.
* Riboflavin => FMN. ATP + Riboflavin <=> ADP + FMN (R00549, EC 2.7.1.26). Catalysed by riboflavin kinase: RFK (104069327), 104081307.
* 5-Methoxy-2-methyl-3-(all-trans-polyprenyl)benzene-1,4-diol => 3-Demethylubiquinol. 5-Methoxy-2-methyl-3-(all-trans-polyprenyl)benzene-1,4-diol + Reduced acceptor + Oxygen <=> 3-Demethylubiquinol + Acceptor + H2O (R12067, EC 1.14.99.60). Catalysed by 3-demethoxyubiquinol 3-hydroxylase: COQ7.
* Cob(II)yrinate a,c diamide => Adenosyl cobyrinate a,c diamide. 2 ATP + 2 Cob(II)yrinate a,c diamide + [Reduced NADPH---hemoprotein reductase] <=> 2 Triphosphate + 2 Adenosyl cobyrinate a,c diamide + [Oxidized NADPH---hemoprotein reductase] (R12184, EC 2.5.1.17). Catalysed by cob(I)alamin adenosyltransferase: MMAB (104081208).
* Coproporphyrin III => Fe-coproporphyrin III. Fe-coproporphyrin III + 2 H+ <=> Coproporphyrin III + Fe2+ (R11329, EC 4.99.1.9). Catalysed by protoporphyrin/coproporphyrin ferrochelatase: FECH.
* D-Mannose 6-phosphate <=> D-Mannose 1-phosphate (R01818, EC 5.4.2.8). Catalysed by phosphomannomutase: 104069956, 104075022.
* D-Mannose 1-phosphate => GDP-mannose. GTP + D-Mannose 1-phosphate <=> Diphosphate + GDP-mannose (R00885, EC 2.7.7.13). Catalysed by mannose-1-phosphate guanylyltransferase: GMPPA (104079257).
* Glycine => 5-Aminolevulinate. Succinyl-CoA + Glycine <=> 5-Aminolevulinate + CoA + CO2 (R00830, EC 2.3.1.37). Catalysed by 5-aminolevulinate synthase: ALAS1 (104070235).
* Dihydrofolate <=> Tetrahydrofolate. Tetrahydrofolate + NAD+ <=> Dihydrofolate + NADH + H+ (R00936, EC 1.5.1.3). Catalysed by dihydrofolate reductase: DHFR (104071779).
* Dihydrofolate <=> Tetrahydrofolate. Tetrahydrofolate + NADP+ <=> Dihydrofolate + NADPH + H+ (R00939, EC 1.5.1.3). Catalysed by dihydrofolate reductase: DHFR.
* 2-Oxo-3-hydroxy-4-phosphobutanoate <=> O-Phospho-4-hydroxy-L-threonine. O-Phospho-4-hydroxy-L-threonine + 2-Oxoglutarate <=> 2-Oxo-3-hydroxy-4-phosphobutanoate + L-Glutamate (R05085, EC 2.6.1.52). Catalysed by phosphoserine aminotransferase: PSAT1 (104082593).
* (R)-4'-Phosphopantothenoyl-L-cysteine => Pantetheine 4'-phosphate. (R)-4'-Phosphopantothenoyl-L-cysteine <=> Pantetheine 4'-phosphate + CO2 (R03269, EC 4.1.1.36). Catalysed by phosphopantothenoylcysteine decarboxylase: PPCDC (104078552).
* (S)-Dihydroorotate => Orotate. (S)-Dihydroorotate + Quinone <=> Orotate + Hydroquinone (R01868, EC 1.3.5.2). Catalysed by dihydroorotate dehydrogenase: DHODH (104077645).
* Orotate + 5-Phospho-alpha-D-ribose 1-diphosphate => Orotidine 5'-phosphate. Orotidine 5'-phosphate + Diphosphate <=> Orotate + 5-Phospho-alpha-D-ribose 1-diphosphate (R01870, EC 2.4.2.10). Catalysed by uridine monophosphate synthetase: UMPS (104070559).
* Orotidine 5'-phosphate => UMP. Orotidine 5'-phosphate <=> UMP + CO2 (R00965, EC 4.1.1.23). Catalysed by uridine monophosphate synthetase: UMPS.
* L-Valine <=> 3-Methyl-2-oxobutanoic acid. L-Valine + 2-Oxoglutarate <=> 3-Methyl-2-oxobutanoic acid + L-Glutamate (R01214, EC 2.6.1.42). Catalysed by branched-chain amino acid aminotransferase: BCAT1 (104077171).
* Pantothenate => D-4'-Phosphopantothenate. ATP + Pantothenate <=> ADP + D-4'-Phosphopantothenate (R03018, EC 2.7.1.33). Catalysed by type II pantothenate kinase: 104069181, PANK3 (104070968), PANK2 (104079615).
* 3-Aminopropanal => beta-Alanine. 3-Aminopropanal + NAD+ + H2O <=> beta-Alanine + NADH + H+ (R00904, EC 1.2.1.3). Catalysed by aldehyde dehydrogenase (NAD+): ALDH2 (104070144), ALDH3A2 (104079474).
* Octanoyl-[acp] => [Lipoyl-carrier protein E2]-N6-octanoyl-L-lysine. Octanoyl-[acp] + Lipoyl-carrier protein E2 <=> [Lipoyl-carrier protein E2]-N6-octanoyl-L-lysine + Acyl-carrier protein (R12427, EC 2.3.1.181). Catalysed by lipoyltransferase 1: LIPT1 (104070824).
* Dihydrolipoylprotein => Enzyme N6-(dihydrolipoyl)lysine. Dihydrolipoylprotein + Lipoyl-carrier protein E2 <=> Glycine cleavage system H + Enzyme N6-(dihydrolipoyl)lysine (R12432, EC 2.3.1.204). Catalysed by lipoyltransferase 1: LIPT1.
* Vitamin K1 epoxide => Phylloquinone. Phylloquinone + Oxidized dithiothreitol + H2O <=> Vitamin K1 epoxide + Dithiothreitol (R03511, EC 1.17.4.4). Catalysed by vitamin-K-epoxide reductase (warfarin-sensitive): VKORC1L1 (104072260).
* Heme => Heme O. Heme + H2O + trans,trans-Farnesyl diphosphate <=> Heme O + Diphosphate (R07411, EC 2.5.1.141). Catalysed by heme o synthase: 104080554.
* Heme O => Heme A. Heme O + H2O + 2 Acceptor <=> Heme A + 2 Reduced acceptor (R07412, EC 1.17.99.9). Catalysed by heme a synthase: COX15 (104077656).
* GTP => 7,8-Dihydroneopterin 3'-triphosphate. GTP + H2O <=> 7,8-Dihydroneopterin 3'-triphosphate + Formate (R00424, EC 3.5.4.16). Catalysed by GTP cyclohydrolase IA: GCH1 (104070738).
* 7,8-Dihydroneopterin 3'-triphosphate => 6-Pyruvoyltetrahydropterin. 7,8-Dihydroneopterin 3'-triphosphate <=> 6-Pyruvoyltetrahydropterin + Triphosphate (R04286, EC 4.2.3.12). Catalysed by 6-pyruvoyltetrahydropterin/6-carboxytetrahydropterin synthase: PTS (104069569).
* 6-Pyruvoyltetrahydropterin => Tetrahydrobiopterin. Tetrahydrobiopterin + 2 NADP+ <=> 6-Pyruvoyltetrahydropterin + 2 NADPH + 2 H+ (R08208, EC 1.1.1.153). Catalysed by sepiapterin reductase: SPR (104076536).
* 2,3-Epoxymenaquinone => Menaquinone. 2,3-Epoxymenaquinone + Dithiothreitol <=> Menaquinone + Oxidized dithiothreitol + H2O (R09992, EC 1.17.4.4). Catalysed by vitamin-K-epoxide reductase (warfarin-sensitive): VKORC1L1.
* NAD+ => NADP+. ATP + NAD+ <=> ADP + NADP+ (R00104, EC 2.7.1.23). Catalysed by NAD+ kinase: NADK2 (104069949), NADK (104074161).
* Dihydrofolate <=> Folate. Dihydrofolate + NAD+ <=> Folate + NADH + H+ (R02235, EC 1.5.1.3). Catalysed by dihydrofolate reductase: DHFR.
* Folate => Tetrahydrofolate. Tetrahydrofolate + 2 NAD+ <=> Folate + 2 NADH + 2 H+ (R00937, EC 1.5.1.3). Catalysed by dihydrofolate reductase: DHFR.
* Folate => Tetrahydrofolate. Tetrahydrofolate + 2 NADP+ <=> Folate + 2 NADPH + 2 H+ (R00940, EC 1.5.1.3). Catalysed by dihydrofolate reductase: DHFR.
* Dihydrofolate <=> Folate. Dihydrofolate + NADP+ <=> Folate + NADPH + H+ (R02236, EC 1.5.1.3). Catalysed by dihydrofolate reductase: DHFR.
* Enzyme N6-(dihydrolipoyl)lysine <=> Enzyme N6-(lipoyl)lysine. Enzyme N6-(dihydrolipoyl)lysine + NAD+ <=> Enzyme N6-(lipoyl)lysine + NADH + H+ (R07618, EC 1.8.1.4). Catalysed by dihydrolipoyl dehydrogenase: DLD (104070160).
* beta-Carotene => Retinal. beta-Carotene + Oxygen <=> 2 Retinal (R00032, EC 1.13.11.63). Catalysed by beta-carotene 15,15'-dioxygenase: BCO1 (104070117).
* Pyridoxal <=> Pyridoxal phosphate. Pyridoxal phosphate + H2O <=> Pyridoxal + Orthophosphate (R00173, EC 3.1.3.74). Catalysed by pyridoxal phosphate phosphatase PHOSPHO2: PHOSPHO2 (104070872).
* Pyridoxal <=> Pyridoxal phosphate. ATP + Pyridoxal <=> ADP + Pyridoxal phosphate (R00174, EC 2.7.1.35). Catalysed by pyridoxine kinase: PDXK (104069526).
* L-Methionine => S-Adenosyl-L-methionine. Orthophosphate + Diphosphate + S-Adenosyl-L-methionine <=> ATP + L-Methionine + H2O (R00177, EC 2.5.1.6). Catalysed by S-adenosylmethionine synthetase: MAT2B (104074284), 104080943, 104083076.
* Cob(I)alamin => Cobamide coenzyme. ATP + Cob(I)alamin <=> Triphosphate + Cobamide coenzyme (R01492, EC 2.5.1.17). Catalysed by cob(I)alamin adenosyltransferase: MMAB.
* Pyridoxine <=> Pyridoxine phosphate. ATP + Pyridoxine <=> ADP + Pyridoxine phosphate (R01909, EC 2.7.1.35). Catalysed by pyridoxine kinase: PDXK.
* Pyridoxine <=> Pyridoxine phosphate. Pyridoxine + Orthophosphate <=> Pyridoxine phosphate + H2O (R01911, EC 3.1.3.74). Catalysed by pyridoxal phosphate phosphatase PHOSPHO2: PHOSPHO2.
* Retinol <=> Retinal. Retinol + NAD+ <=> Retinal + NADH + H+ (R02124, EC 1.1.1.105). Catalysed by all-trans-retinol dehydrogenase (NAD+): 104069915, SDR16C5 (104082129).
* 3-(4-Hydroxyphenyl)pyruvate => Homogentisate. 3-(4-Hydroxyphenyl)pyruvate + Oxygen <=> Homogentisate + CO2 (R02521, EC 1.13.11.27). Catalysed by 4-hydroxyphenylpyruvate dioxygenase: HPD (104079640).
* L-Cysteine => [Enzyme]-S-sulfanylcysteine. [Enzyme]-cysteine + L-Cysteine <=> [Enzyme]-S-sulfanylcysteine + L-Alanine (R07460, EC 2.8.1.7). Catalysed by cysteine desulfurase: NFS1 (104070852).
* Retinol <=> Retinal. Retinol + NADP+ <=> Retinal + NADPH + H+ (R08379, EC 1.1.1.300). Catalysed by short-chain dehydrogenase/reductase 3: DHRS3 (104071389); retinol dehydrogenase 12: 104083821.
* 7,8-Dihydrobiopterin => Tetrahydrobiopterin. Tetrahydrobiopterin + NADP+ <=> 7,8-Dihydrobiopterin + NADPH + H+ (R11765, EC 1.5.1.3). Catalysed by dihydrofolate reductase: DHFR.
* THF-polyglutamate => Tetrahydrofolate. THF-polyglutamate + (n-1) H2O <=> Tetrahydrofolate + (n-1) L-Glutamate (R04242, EC 3.4.19.9). Catalysed by gamma-glutamyl hydrolase: GGH (104083153).

## Modules complete in this genome
* Ubiquinone biosynthesis, eukaryotes, 4-hydroxybenzoate + polyprenyl-PP => ubiquinone (M00128)
* Adenine ribonucleotide biosynthesis, IMP => ADP,ATP (M00049)
* Pyrimidine ribonucleotide biosynthesis, UMP => UDP/UTP,CDP/CTP (M00052)
* C1-unit interconversion, eukaryotes (M00141)
* Glutathione biosynthesis, glutamate => glutathione (M00118)
* Tetrahydrobiopterin biosynthesis, GTP => BH4 (M00842)
* Molybdenum cofactor biosynthesis, GTP => molybdenum cofactor (M00880)
